NAD metabolism in Salmonella enterica subsp enterica serovar Montevideo str CT 02035321
Subsystem of AGORA2 Salmonella enterica subsp enterica serovar Montevideo str CT 02035321, a genome-scale metabolic model of Salmonella enterica subsp enterica serovar Montevideo str CT 02035321, version 2.01. It holds 18 reactions and 19 genes.

reaction | equation | compartment | EC | gene rule | PMID
ASPO1: L-aspartate oxidase | L-aspartate + H2O + O2 => Hydrogen peroxide + Ammonium + Oxaloacetate | cytosol | 1.4.3.16 | SEEM5321_RS07340 | -
ASPO5: L-aspartate oxidase | L-aspartate + Fumarate => H+ + Iminoaspartate + Succinate | cytosol | 1.4.3.16 | - | -
QULNS: quinolinate synthase | Dihydroxyacetone phosphate + Iminoaspartate => 2 H2O + phosphate + quinolinate(2-) | cytosol | 4.1.99.- | 882860.3.2936.peg | -
NNDPR: Nicotinate-Nucleotide Diphosphorylase (Carboxylating) | 2 H+ + 5-Phospho-alpha-D-ribose 1-diphosphate + quinolinate(2-) => CO2 + Nicotinate D-ribonucleotide + Diphosphate | cytosol | 2.4.2.19 | 882860.3.2353.peg | -
NNATr: Nicotinate-Nucleotide Adenylyltransferase | ATP + H+ + Nicotinate D-ribonucleotide => Deamino-NAD+ + Diphosphate | cytosol | 2.7.7.1, 2.7.7.18 | 882860.3.2851.peg | -
NADS1: NAD synthase (nh3) | ATP + Deamino-NAD+ + Ammonium => AMP + H+ + NAD+ + Diphosphate | cytosol | 6.3.1.5, 6.3.5.1 | 882860.3.1284.peg | -
NNDMBRT: Nicotinate-nucleotide dimethylbenzimidazole phosphoribosyltransferase | 5,6-Dimethylbenzimidazole + Nicotinate D-ribonucleotide => N1-(5-Phospho-alpha-D-ribosyl)-5,6-dimethylbenzimidazole + H+ + Nicotinate | cytosol | 2.4.2.21 | SEEM5321_RS01715 | -
NAPRT: NAPRTase | H+ + Nicotinate + 5-Phospho-alpha-D-ribose 1-diphosphate => Nicotinate D-ribonucleotide + Diphosphate | cytosol | 2.4.2.11 | SEEM5321_RS00795 | -
NT5C: Nicotinate D-Ribonucleotide Phosphohydrolase | H2O + Nicotinate D-ribonucleotide => Nicotinate D-ribonucleoside + phosphate | cytosol | 3.1.3.-, 3.1.3.5 | SEEM5321_RS11035 or SEEM5321_RS21150 or SEEM5321_RS13340 | -
NP1_r: nucleotide phosphatase | H+ + Nicotinate + alpha-D-Ribose 1-phosphate <=> Nicotinate D-ribonucleoside + phosphate | cytosol | 2.4.2.1 | SEEM5321_RS10740 | -
ASPO6: L-aspartate oxidase | L-aspartate + O2 => Hydrogen peroxide + H+ + Iminoaspartate | cytosol | 1.4.3.16 | 882860.3.1479.peg | -
NADK: NAD Kinase | ATP + NAD+ => ADP + H+ + NADP+ | cytosol | 2.7.1.23 | SEEM5321_RS15705 | -
NADK2: NAD kinase (dTTP) | dTTP + NAD+ => dTDP + H+ + NADP+ | cytosol | 2.7.1.23 | SEEM5321_RS15705 | -
NMNAT: nicotinamide-nucleotide adenylyltransferase | ATP + H+ + NMN => NAD+ + Diphosphate | cytosol | 2.7.7.1, 2.7.7.18 | SEEM5321_RS10770 | -
NMNPH: NMN phosphatase | ADP + H+ + NMN => ATP + N-Ribosylnicotinamide | cytosol | 3.1.3.2 | SEEM5321_RS10770 | -
PNP: Purine-Nucleoside Phosphorylase | phosphate + N-Ribosylnicotinamide <=> H+ + Nicotinamide + alpha-D-Ribose 1-phosphate | cytosol | 2.4.2.-, 2.4.2.1 | SEEM5321_RS10740 or SEEM5321_RS21340 | -
NNAM: nicotinamidase | H2O + Nicotinamide => Nicotinate + Ammonium | cytosol | 3.5.1.19 | SEEM5321_RS06455 | -
THD1: NAD(P) transhydrogenase (B-specific) | NAD+ + NADPH <=> NADH + NADP+ | cytosol | 1.6.1.1 | SEEM5321_RS21215 or SEEM5321_RS05535 or SEEM5321_RS05530 | -

Genes: SEEM5321_RS07340, 882860.3.1479.peg, SEEM5321_RS15705, 882860.3.1284.peg, SEEM5321_RS00795, SEEM5321_RS10770, SEEM5321_RS06455, 882860.3.2851.peg, SEEM5321_RS01715, 882860.3.2353.peg, SEEM5321_RS10740, SEEM5321_RS11035, SEEM5321_RS21150, SEEM5321_RS13340, SEEM5321_RS21340, 882860.3.2936.peg, SEEM5321_RS21215, SEEM5321_RS05535, SEEM5321_RS05530